226185.9 (emmamglass/PATHGENN): Glycerolipid metabolism
Organism: Enterococcus faecalis V583
8 reactions and 22 genes.
The model file names no subsystems; reactions are grouped by the subsystem or pathway that their identifiers have in BiGG, VMH, KEGG or MetaCyc, so a group may be only a fragment of its pathway.
Identifiers like pku:AUO94_12960 are KEGG genes, often of other species, which seem to stand in for this genome's matching genes.

reaction | equation | compartment | EC | gene rule | PMID
Phosphatidylglycerol:Membrane-Derived-Oligosaccharide-D-Glucose Glycerophosphotransferase | Phosphatidylglycerol + Diglucosyl-diacylglycerol <=> Glycerophosphoglycoglycerolipid + 1,2-Diacyl-sn-glycerol | cytosol | 2.7.8.20 | pku:AUO94_12960 or orn:DV701_17895 or efa:EF1264 or efa:EF1813 | -
UDPglucose:1,2-diacylglycerol 3-D-glucosyltransferase | UDP-glucose + 1,2-Diacyl-sn-glycerol <=> Glcbeta1->3acyl2Gro + UDP | cytosol | 2.4.1.157, 2.4.1.336 | tnr:Thena_0183 or efl:EF62_2683 or oxy:HCG48_12185 | -
ATP:1,2-diacylglycerol 3-phosphotransferase | ATP + 1,2-Diacyl-sn-glycerol <=> ADP + H+ + 1,2-diacyl-sn-glycerol 3-phosphate | cytosol | 2.7.1.107 | efa:EF0727 or spz:M5005_Spy0879 or apr:Apre_0330 or jar:G7057_03290 or vcp:H9L18_02920 | -
D-Glyceraldehyde:Nad+ Oxidoreductase | D-Glyceraldehyde + H2O + NAD => Glycerate + NADH + 2 H+ | cytosol | 1.2.1.3 | efi:OG1RF_10198 or sld:T261_0279 | -
Monoacylglycerol Acylhydrolase | Glyceride + H2O <=> Carboxylic acid + H+ + Glycerol | cytosol | 3.1.1.23, 3.1.1.79 | prn:BW723_07445 or mrm:A7982_13246 | -
ATP:glycerol 3-phosphotransferase | Glycerol + ATP <=> ADP + H+ + Glycerol-3-phosphate | cytosol | 2.7.1.30 | efa:EF1929 | -
Sn-Glycerol-3-Phosphate Phosphohydrolase | Glycerol-3-phosphate + H2O => Glycerol + Phosphate | cytosol | 3.1.3.21 | orn:DV701_01810 or bya:BANAU_0491 | -
Glycerol:Nad+ 2-Oxidoreductase | NAD + Glycerol <=> NADH + H+ + Glycerone | cytosol | 1.1.1.6 | efa:EF1358 or tli:Tlie_0212 or oni:Osc7112_2189 | -

Genes: pku:AUO94_12960, orn:DV701_17895, efa:EF1264, efa:EF1813, tnr:Thena_0183, efl:EF62_2683, oxy:HCG48_12185, efa:EF1929, orn:DV701_01810, bya:BANAU_0491, efi:OG1RF_10198, sld:T261_0279, prn:BW723_07445, mrm:A7982_13246, efa:EF1358, tli:Tlie_0212, oni:Osc7112_2189, efa:EF0727, spz:M5005_Spy0879, apr:Apre_0330, jar:G7057_03290, vcp:H9L18_02920